MetaCyc:L-aspartate degradation I in an organism or community that the file does not name
Subsystem of Model Exported from COBRA Toolbox (emilpaulitz/PCM), a genome-scale metabolic model of an organism or community that the file does not name. It holds 4 reactions and 2 genes.

1. L-Aspartate:2-oxoglutarate aminotransferase, EC 2.6.1.1
   alpha-Ketoglutarate, 2-Oxoglutarate + Aspartate -> Glutamate + Oxaloacetate  (chloroplast)
   Genes: ATKyr_1_2G23420

2. L-Aspartate:2-oxoglutarate aminotransferase (reversible), EC 2.6.1.1
   Glutamate + Oxaloacetate -> alpha-Ketoglutarate, 2-Oxoglutarate + Aspartate  (chloroplast)
   Genes: ATKyr_1_2G23420

3. L-Aspartate:2-oxoglutarate aminotransferase, EC 2.6.1.1
   alpha-Ketoglutarate, 2-Oxoglutarate + Aspartate -> Glutamate + Oxaloacetate  (chloroplast)
   Genes: ATKyr_1_4G39250

4. L-Aspartate:2-oxoglutarate aminotransferase (reversible), EC 2.6.1.1
   Glutamate + Oxaloacetate -> alpha-Ketoglutarate, 2-Oxoglutarate + Aspartate  (chloroplast)
   Genes: ATKyr_1_4G39250